Butanoate metabolism in an organism or community that the file does not name
Subsystem of GCF_019125695.1 (pascalaldo/bigg_models_data), a genome-scale metabolic model of an organism or community that the file does not name. It holds 12 reactions and 9 genes.
The model file names no subsystems; reactions are grouped by the subsystem or pathway that their identifiers have in BiGG, VMH, KEGG or MetaCyc, so a group may be only a fragment of its pathway.

1. Alcohol dehydrogenase (butanol) NADP depnedent, EC 1.1.1.-, 1.1.1.1, 1.1.1.188, 1.1.1.2, 1.1.1.21
   Butanol + Nicotinamide adenine dinucleotide phosphate -> Butanal + H+ + Nicotinamide adenine dinucleotide phosphate - reduced  (cytosol)
   Genes: CLOINNGCF_019125695_10700
   KEGG R03545; MetaNetX MNXR95729

2. R R  butanediol dehydrogenase, EC 1.1.1.4
   R R 2 3 Butanediol + Nicotinamide adenine dinucleotide <-> R Acetoin + H+ + Nicotinamide adenine dinucleotide - reduced  (cytosol)
   Genes: CLOINNGCF_019125695_13205 or CLOINNGCF_019125695_13390
   MetaNetX MNXR96327

3. Acetoin dehydrogenase, EC 1.1.1.303
   R Acetoin + Nicotinamide adenine dinucleotide -> Diacetyl + H+ + Nicotinamide adenine dinucleotide - reduced  (cytosol)
   Genes: CLOINNGCF_019125695_13505
   Rhea 22900, 22901; KEGG R02855; MetaNetX MNXR95419

4. ACTD_1
   Diacetyl + Nicotinamide adenine dinucleotide - reduced + H+ -> R Acetoin + Nicotinamide adenine dinucleotide  (cytosol)
   Genes: CLOINNGCF_019125695_10775

5. Acetoin dehydrogenase
   R Acetoin + Nicotinamide adenine dinucleotide phosphate -> Diacetyl + H+ + Nicotinamide adenine dinucleotide phosphate - reduced  (cytosol)
   Genes: CLOINNGCF_019125695_13505
   KEGG R02856; MetaNetX MNXR95421

6. SAOR
   Diacetyl + Nicotinamide adenine dinucleotide - reduced + H+ -> S-acetoin + Nicotinamide adenine dinucleotide  (cytosol)
   Genes: CLOINNGCF_019125695_10775

7. ARSR
   R Acetoin <-> S-acetoin  (cytosol)

8. Butyrate kinase, EC 2.7.2.7
   ATP + Butyrate (n-C4:0) <-> ADP + Butanoyl phosphate  (cytosol)
   MetaNetX MNXR96349

9. Phosphate butyryltransferase, EC 2.3.1.19
   Butanoyl-CoA + Phosphate <-> Butanoyl phosphate + Coenzyme A  (cytosol)
   Genes: CLOINNGCF_019125695_06980
   Rhea 20892, 20893; KEGG R01174; MetaNetX MNXR102390

10. 3-Hydroxybutanoyl-CoA:NADP+ oxidoreductase, EC 1.1.1.157, 1.1.1.35
   Acetoacetyl-CoA + H+ + Nicotinamide adenine dinucleotide phosphate - reduced <-> (S)-3-Hydroxybutanoyl-CoA + Nicotinamide adenine dinucleotide phosphate  (cytosol)
   Genes: CLOINNGCF_019125695_09510
   Rhea 16197, 16198; KEGG R01976; MetaNetX MNXR100565

11. HCO3 equilibration reaction, EC 4.2.1.1
   CO2 + H2O <-> H+ + Bicarbonate  (cytosol)
   Genes: CLOINNGCF_019125695_00880 (can also be spontaneous)
   Rhea 10748, 10749; KEGG R00132, R10092; MetaNetX MNXR100482

12. T2ECR
   Crotonoyl-CoA + H+ + Nicotinamide adenine dinucleotide phosphate - reduced -> Butanoyl-CoA + Nicotinamide adenine dinucleotide phosphate  (cytosol)
   Genes: CLOINNGCF_019125695_09495